Reactions with no subsystem in an organism or community that the file does not name (part 25 of 106)
Subsystem of modelKMX_Inulinase (edkerk/pcSecYeastSpecies), a genome-scale metabolic model of an organism or community that the file does not name. It holds 17131 reactions and 738 genes.

5186. KLMA_30349_OG_M1_M8_GNG_G4_GOG_G2 Mature
   KLMA 30349 OG M1 M8 GNG G4 GOG G2[Golgi] → KLMA 30349 OG M1 M8 GNG G4 GOG G2 mature[Golgi]  (Golgi)

5187. KLMA 30349 OG M1 M8 GNG G4 GOG G2 mature transportFromGolgiToOthercompartment
   KLMA 30349 OG M1 M8 GNG G4 GOG G2 mature[Golgi] → KLMA 30349 folding[Golgi]  (Golgi)

5188. KLMA_30352_ERAD2B
   KLMA_30352_misf → KLMA_30352_misf_G1  (endoplasmic reticulum)

5189. KLMA_30352_ER no real function3
   KLMA_30352_misf_G1 → KLMA_30352_misf_G2  (endoplasmic reticulum)

5190. KLMA_30352_ER no real function4
   KLMA_30352_misf_G2 → KLMA_30352_misf_G3  (endoplasmic reticulum)

5191. KLMA 30352 GPImisfoldII
   KLMA_30352_misf_G3 → KLMA_30352_misf_G4  (endoplasmic reticulum)

5192. KLMA_30352_Survaliancecplx formation of misfoled protein_Yos9p_Hrd3p_Hrd1p_Usa1p_Der1p
   KLMA_30352_misf_G4 → KLMA_30352_misf_G5  (endoplasmic reticulum)

5193. KLMA 30352 ERAD sec Dsk2p Rad23p Uba1p complex
   KLMA 30352 misf G6 → KLMA 30352 misfolding  (cytoplasm)

5194. KLMA_30352_degradation_misfolding_c
   KLMA 30352 misfolding → KLMA 30352 subunit  (cytoplasm)

5195. r_KLMA_30352_subunit_degradation
   1075 ATP + 1075 H2O + KLMA 30352 subunit → 1075 H+ + 1075 ADP + 1075 phosphate + 55 L-glycine + 89 L-serine + 30 L-glutamate + 20 L-glutamine + 43 L-aspartate + 41 L-alanine + 57 L-asparagine + 45 L-arginine + 39 L-threonine + 15 L-cysteine + 8 L-tryptophan + 18 L-methionine + 77 L-leucine + 53 L-valine + 75 L-isoleucine + 34 L-lysine + 27 L-proline + 9 L-histidine + 57 L-phenylalanine + 36 L-tyrosine  (cytoplasm)

5196. KLMA_30352_cycle_accumulation
   KLMA_30352_misf → KLMA_30352_misf2  (endoplasmic reticulum)

5197. KLMA_30352 Mature
   KLMA_30352[Golgi] → KLMA 30352 mature[Golgi]  (Golgi)

5198. KLMA 30357 M9 ERAD2B
   KLMA_30357_M9_misf → KLMA_30357_M9_misf_G1  (endoplasmic reticulum)

5199. KLMA 30357 M9 GPImisfoldII
   KLMA_30357_M9_misf_G3 → KLMA_30357_M9_misf_G4  (endoplasmic reticulum)

5200. KLMA 30357 M9 sec Cue1p Ubc6p Ubc7p Hrd1p Hrd3p Der1p complex
   KLMA_30357_M9_misf_G4 → KLMA_30357_M9_misf_G5  (endoplasmic reticulum)

5201. KLMA 30357 M9 ERADM2 sec Cue1p Ubc6p Ubc7p Doa10p complex
   KLMA_30357_M9_misf_G4 → KLMA_30357_M9_misf_G5  (endoplasmic reticulum)

5202. KLMA_30357_degradation_misfolding_c
   KLMA 30357 misfolding → KLMA 30357 subunit  (cytoplasm)

5203. r_KLMA_30357_subunit_degradation
   422 ATP + 422 H2O + KLMA 30357 subunit → 422 H+ + 422 ADP + 422 phosphate + 22 L-glycine + 30 L-serine + 15 L-glutamate + 7 L-glutamine + 9 L-aspartate + 29 L-alanine + 16 L-asparagine + 13 L-arginine + 21 L-threonine + 3 L-cysteine + 3 L-tryptophan + 5 L-methionine + 36 L-leucine + 23 L-valine + 24 L-isoleucine + 29 L-lysine + 11 L-proline + 4 L-histidine + 15 L-phenylalanine + 11 L-tyrosine  (cytoplasm)

5204. KLMA 30357 M9 cycle accumulation
   KLMA_30357_M9_misf → KLMA_30357_M9_misf2  (endoplasmic reticulum)

5205. KLMA 30357 M8 GLNG Golgi N linked glycosylation I sec Och1p complex
   GDP-alpha-D-mannose[Golgi] + KLMA 30357 M8[Golgi] → GDP[Golgi] + KLMA 30357 M8 GNG G1[Golgi]  (Golgi)

5206. KLMA 30357 M8 GLNG Golgi N linked glycosylation II sec MPOLI complex
   GDP-alpha-D-mannose[Golgi] + KLMA 30357 M8 GNG G1[Golgi] → GDP[Golgi] + KLMA 30357 M8 GNG G2[Golgi]  (Golgi)

5207. KLMA 30357 M8 GLNG Golgi N linked glycosylation III sec MPoLII complex
   7.8 GDP-alpha-D-mannose[Golgi] + KLMA 30357 M8 GNG G2[Golgi] → 7.8 GDP[Golgi] + KLMA 30357 M8 GNG G3[Golgi]  (Golgi)

5208. KLMA 30357 M8 GLNG Golgi N linked glycosylation II sec Mnn1p Mnn2p Mnn5p complex
   GDP-alpha-D-mannose[Golgi] + KLMA 30357 M8 GNG G3[Golgi] → GDP[Golgi] + KLMA 30357 M8 GNG G4[Golgi]  (Golgi)

5209. KLMA_30357_M8_GNG_G4 Mature
   KLMA 30357 M8 GNG G4[Golgi] → KLMA 30357 M8 GNG G4 mature[Golgi]  (Golgi)

5210. KLMA 30378 OG M1 M9 ERAD2B
   KLMA_30378_OG_M1_M9_misf → KLMA_30378_OG_M1_M9_misf_G1  (endoplasmic reticulum)

5211. KLMA 30378 OG M1 M9 GPImisfoldII
   KLMA_30378_OG_M1_M9_misf_G3 → KLMA_30378_OG_M1_M9_misf_G4  (endoplasmic reticulum)

5212. KLMA_30378_OG_M1_M9_Survaliancecplx formation of misfoled protein_Yos9p_Hrd3p_Hrd1p_Usa1p_Der1p
   KLMA_30378_OG_M1_M9_misf_G4 → KLMA_30378_OG_M1_M9_misf_G5  (endoplasmic reticulum)

5213. KLMA_30378_degradation_misfolding_c
   KLMA 30378 misfolding → KLMA 30378 subunit  (cytoplasm)

5214. r_KLMA_30378_subunit_degradation
   967 ATP + 967 H2O + KLMA 30378 subunit → 967 H+ + 967 ADP + 967 phosphate + 47 L-glycine + 65 L-serine + 33 L-glutamate + 13 L-glutamine + 41 L-aspartate + 61 L-alanine + 21 L-asparagine + 28 L-arginine + 40 L-threonine + 4 L-cysteine + 20 L-tryptophan + 20 L-methionine + 67 L-leucine + 53 L-valine + 56 L-isoleucine + 40 L-lysine + 26 L-proline + 13 L-histidine + 55 L-phenylalanine + 42 L-tyrosine  (cytoplasm)

5215. KLMA 30378 OG M1 M9 cycle accumulation
   KLMA_30378_OG_M1_M9_misf → KLMA_30378_OG_M1_M9_misf2  (endoplasmic reticulum)

5216. KLMA 30378 OG M1 M8 GLNG Golgi N linked glycosylation I sec Och1p complex
   2 GDP-alpha-D-mannose[Golgi] + KLMA 30378 OG M1 M8[Golgi] → 2 GDP[Golgi] + KLMA 30378 OG M1 M8 GNG G1[Golgi]  (Golgi)

5217. KLMA 30378 OG M1 M8 GLNG Golgi N linked glycosylation II sec MPOLI complex
   2 GDP-alpha-D-mannose[Golgi] + KLMA 30378 OG M1 M8 GNG G1[Golgi] → 2 GDP[Golgi] + KLMA 30378 OG M1 M8 GNG G2[Golgi]  (Golgi)

5218. KLMA 30378 OG M1 M8 GLNG Golgi N linked glycosylation III sec MPoLII complex
   15.6 GDP-alpha-D-mannose[Golgi] + KLMA 30378 OG M1 M8 GNG G2[Golgi] → 15.6 GDP[Golgi] + KLMA 30378 OG M1 M8 GNG G3[Golgi]  (Golgi)

5219. KLMA 30378 OG M1 M8 GLNG Golgi N linked glycosylation II sec Mnn1p Mnn2p Mnn5p complex
   2 GDP-alpha-D-mannose[Golgi] + KLMA 30378 OG M1 M8 GNG G3[Golgi] → 2 GDP[Golgi] + KLMA 30378 OG M1 M8 GNG G4[Golgi]  (Golgi)

5220. KLMA 30378 OG M1 M8 GNG G4 GLOG Golgi O linked manosylation I sec Kre2p ktr1p ktr3p complex
   3 GDP-alpha-D-mannose[Golgi] + KLMA 30378 OG M1 M8 GNG G4[Golgi] → 3 GDP[Golgi] + KLMA 30378 OG M1 M8 GNG G4 GOG G1[Golgi]  (Golgi)

5221. KLMA 30378 OG M1 M8 GNG G4 GLOG Golgi O linked manosylation II sec Mnn1p complex
   2 GDP-alpha-D-mannose[Golgi] + KLMA 30378 OG M1 M8 GNG G4 GOG G1[Golgi] → 2 GDP[Golgi] + KLMA 30378 OG M1 M8 GNG G4 GOG G2[Golgi]  (Golgi)

5222. KLMA_30378_OG_M1_M8_GNG_G4_GOG_G2 Mature
   KLMA 30378 OG M1 M8 GNG G4 GOG G2[Golgi] → KLMA 30378 OG M1 M8 GNG G4 GOG G2 mature[Golgi]  (Golgi)

5223. KLMA_30412_ERAD2B
   KLMA_30412_misf → KLMA_30412_misf_G1  (endoplasmic reticulum)

5224. KLMA_30412_ER no real function3
   KLMA_30412_misf_G1 → KLMA_30412_misf_G2  (endoplasmic reticulum)

5225. KLMA_30412_ER no real function4
   KLMA_30412_misf_G2 → KLMA_30412_misf_G3  (endoplasmic reticulum)

5226. KLMA 30412 GPImisfoldII
   KLMA_30412_misf_G3 → KLMA_30412_misf_G4  (endoplasmic reticulum)

5227. KLMA_30412_Survaliancecplx formation of misfoled protein_Yos9p_Hrd3p_Hrd1p_Usa1p_Der1p
   KLMA_30412_misf_G4 → KLMA_30412_misf_G5  (endoplasmic reticulum)

5228. KLMA 30412 ERAD sec Dsk2p Rad23p Uba1p complex
   KLMA 30412 misf G6 → KLMA 30412 misfolding  (cytoplasm)

5229. KLMA_30412_degradation_misfolding_c
   KLMA 30412 misfolding → KLMA 30412 subunit  (cytoplasm)

5230. r_KLMA_30412_subunit_degradation
   356 ATP + 356 H2O + KLMA 30412 subunit → 356 H+ + 356 ADP + 356 phosphate + 14 L-glycine + 27 L-serine + 11 L-glutamate + 5 L-glutamine + 13 L-aspartate + 14 L-alanine + 9 L-asparagine + 14 L-arginine + 16 L-threonine + 3 L-cysteine + 7 L-tryptophan + 3 L-methionine + 41 L-leucine + 17 L-valine + 20 L-isoleucine + 5 L-lysine + 15 L-proline + 8 L-histidine + 19 L-phenylalanine + 14 L-tyrosine  (cytoplasm)

5231. KLMA_30412_cycle_accumulation
   KLMA_30412_misf → KLMA_30412_misf2  (endoplasmic reticulum)

5232. KLMA_30412 Mature
   KLMA_30412[Golgi] → KLMA 30412 mature[Golgi]  (Golgi)

5233. KLMA_30418_ERAD2B
   KLMA_30418_misf → KLMA_30418_misf_G1  (endoplasmic reticulum)

5234. KLMA_30418_ER no real function3
   KLMA_30418_misf_G1 → KLMA_30418_misf_G2  (endoplasmic reticulum)

5235. KLMA_30418_ER no real function4
   KLMA_30418_misf_G2 → KLMA_30418_misf_G3  (endoplasmic reticulum)

5236. KLMA 30418 GPImisfoldII
   KLMA_30418_misf_G3 → KLMA_30418_misf_G4  (endoplasmic reticulum)

5237. KLMA_30418_Survaliancecplx formation of misfoled protein_Yos9p_Hrd3p_Hrd1p_Usa1p_Der1p
   KLMA_30418_misf_G4 → KLMA_30418_misf_G5  (endoplasmic reticulum)

5238. KLMA 30418 ERAD sec Dsk2p Rad23p Uba1p complex
   KLMA 30418 misf G6 → KLMA 30418 misfolding  (cytoplasm)

5239. KLMA_30418_degradation_misfolding_c
   KLMA 30418 misfolding → KLMA 30418 subunit  (cytoplasm)

5240. r_KLMA_30418_subunit_degradation
   676 ATP + 676 H2O + KLMA 30418 subunit → 676 H+ + 676 ADP + 676 phosphate + 28 L-glycine + 33 L-serine + 20 L-glutamate + 30 L-glutamine + 29 L-aspartate + 38 L-alanine + 21 L-asparagine + 24 L-arginine + 34 L-threonine + 7 L-cysteine + 12 L-tryptophan + 10 L-methionine + 48 L-leucine + 38 L-valine + 38 L-isoleucine + 26 L-lysine + 18 L-proline + 22 L-histidine + 26 L-phenylalanine + 19 L-tyrosine  (cytoplasm)

5241. KLMA_30418_cycle_accumulation
   KLMA_30418_misf → KLMA_30418_misf2  (endoplasmic reticulum)

5242. KLMA_30418 Mature
   KLMA_30418[Golgi] → KLMA 30418 mature[Golgi]  (Golgi)

5243. KLMA_30421_ERAD2B
   KLMA_30421_misf → KLMA_30421_misf_G1  (endoplasmic reticulum)

5244. KLMA_30421_ER no real function3
   KLMA_30421_misf_G1 → KLMA_30421_misf_G2  (endoplasmic reticulum)

5245. KLMA_30421_ER no real function4
   KLMA_30421_misf_G2 → KLMA_30421_misf_G3  (endoplasmic reticulum)

5246. KLMA 30421 GPImisfoldII
   KLMA_30421_misf_G3 → KLMA_30421_misf_G4  (endoplasmic reticulum)

5247. KLMA 30421 sec Cue1p Ubc6p Ubc7p Hrd1p Hrd3p Der1p complex
   KLMA_30421_misf_G4 → KLMA_30421_misf_G5  (endoplasmic reticulum)

5248. KLMA_30421_ERADM2_sec_Cue1p_Ubc6p_Ubc7p_Doa10p_complex
   KLMA_30421_misf_G4 → KLMA_30421_misf_G5  (endoplasmic reticulum)

5249. KLMA 30421 ERAD sec Dsk2p Rad23p Uba1p complex
   KLMA 30421 misf G6 → KLMA 30421 misfolding  (cytoplasm)

5250. KLMA_30421_degradation_misfolding_c
   KLMA 30421 misfolding → KLMA 30421 subunit  (cytoplasm)

5251. r_KLMA_30421_subunit_degradation
   832 ATP + 832 H2O + KLMA 30421 subunit → 832 H+ + 832 ADP + 832 phosphate + 48 L-glycine + 53 L-serine + 34 L-glutamate + 27 L-glutamine + 25 L-aspartate + 49 L-alanine + 41 L-asparagine + 18 L-arginine + 27 L-threonine + 13 L-cysteine + 8 L-tryptophan + 14 L-methionine + 60 L-leucine + 60 L-valine + 35 L-isoleucine + 37 L-lysine + 28 L-proline + 11 L-histidine + 30 L-phenylalanine + 23 L-tyrosine  (cytoplasm)

5252. KLMA_30421_cycle_accumulation
   KLMA_30421_misf → KLMA_30421_misf2  (endoplasmic reticulum)

5253. KLMA_30421 Mature
   KLMA_30421[Golgi] → KLMA 30421 mature[Golgi]  (Golgi)

5254. KLMA_30421_mature_GLER3_final demand
   KLMA_30421_mature → KLMA_30421_folding  (endoplasmic reticulum)

5255. KLMA_30424 folding into m
   KLMA 30424 peptide → KLMA 30424 folding  (mitochondrion)

5256. KLMA_30424 Misfolding
   KLMA 30424 folding → KLMA 30424 misfolding  (mitochondrion)

5257. KLMA_30424 Misfolding
   KLMA 30424 misfolding → KLMA 30424 subunit  (mitochondrion)

5258. KLMA_30426_ERAD2B
   KLMA_30426_misf → KLMA_30426_misf_G1  (endoplasmic reticulum)

5259. KLMA_30426_ER no real function3
   KLMA_30426_misf_G1 → KLMA_30426_misf_G2  (endoplasmic reticulum)

5260. KLMA_30426_ER no real function4
   KLMA_30426_misf_G2 → KLMA_30426_misf_G3  (endoplasmic reticulum)

5261. KLMA 30426 GPImisfoldII
   KLMA_30426_misf_G3 → KLMA_30426_misf_G4  (endoplasmic reticulum)

5262. KLMA 30426 sec Cue1p Ubc6p Ubc7p Hrd1p Hrd3p Der1p complex
   KLMA_30426_misf_G4 → KLMA_30426_misf_G5  (endoplasmic reticulum)

5263. KLMA_30426_ERADM2_sec_Cue1p_Ubc6p_Ubc7p_Doa10p_complex
   KLMA_30426_misf_G4 → KLMA_30426_misf_G5  (endoplasmic reticulum)

5264. KLMA 30426 ERAD sec Dsk2p Rad23p Uba1p complex
   KLMA 30426 misf G6 → KLMA 30426 misfolding  (cytoplasm)

5265. KLMA_30426_degradation_misfolding_c
   KLMA 30426 misfolding → KLMA 30426 subunit  (cytoplasm)

5266. r_KLMA_30426_subunit_degradation
   751 ATP + 751 H2O + KLMA 30426 subunit → 751 H+ + 751 ADP + 751 phosphate + 49 L-glycine + 46 L-serine + 32 L-glutamate + 17 L-glutamine + 29 L-aspartate + 31 L-alanine + 14 L-asparagine + 17 L-arginine + 30 L-threonine + 11 L-cysteine + 6 L-tryptophan + 12 L-methionine + 64 L-leucine + 39 L-valine + 36 L-isoleucine + 48 L-lysine + 26 L-proline + 15 L-histidine + 28 L-phenylalanine + 29 L-tyrosine  (cytoplasm)

5267. KLMA_30426_cycle_accumulation
   KLMA_30426_misf → KLMA_30426_misf2  (endoplasmic reticulum)

5268. KLMA_30426 Mature
   KLMA_30426[Golgi] → KLMA 30426 mature[Golgi]  (Golgi)

5269. KLMA_30426_mature_GLER3_final demand
   KLMA_30426_mature → KLMA_30426_folding  (endoplasmic reticulum)

5270. KLMA 30430 M9 ERAD2B
   KLMA_30430_M9_misf → KLMA_30430_M9_misf_G1  (endoplasmic reticulum)

5271. KLMA 30430 M9 GPImisfoldII
   KLMA_30430_M9_misf_G3 → KLMA_30430_M9_misf_G4  (endoplasmic reticulum)

5272. KLMA 30430 M9 sec Cue1p Ubc6p Ubc7p Hrd1p Hrd3p Der1p complex
   KLMA_30430_M9_misf_G4 → KLMA_30430_M9_misf_G5  (endoplasmic reticulum)

5273. KLMA 30430 M9 ERADM2 sec Cue1p Ubc6p Ubc7p Doa10p complex
   KLMA_30430_M9_misf_G4 → KLMA_30430_M9_misf_G5  (endoplasmic reticulum)

5274. KLMA_30430_degradation_misfolding_c
   KLMA 30430 misfolding → KLMA 30430 subunit  (cytoplasm)

5275. r_KLMA_30430_subunit_degradation
   413 ATP + 413 H2O + KLMA 30430 subunit → 413 H+ + 413 ADP + 413 phosphate + 12 L-glycine + 16 L-serine + 20 L-glutamate + 12 L-glutamine + 14 L-aspartate + 14 L-alanine + 8 L-asparagine + 15 L-arginine + 21 L-threonine + 5 L-cysteine + 8 L-tryptophan + 7 L-methionine + 34 L-leucine + 25 L-valine + 15 L-isoleucine + 24 L-lysine + 13 L-proline + 15 L-histidine + 25 L-phenylalanine + 16 L-tyrosine  (cytoplasm)

5276. KLMA 30430 M9 cycle accumulation
   KLMA_30430_M9_misf → KLMA_30430_M9_misf2  (endoplasmic reticulum)

5277. KLMA 30430 M8 GLNG Golgi N linked glycosylation I sec Och1p complex
   GDP-alpha-D-mannose[Golgi] + KLMA 30430 M8[Golgi] → GDP[Golgi] + KLMA 30430 M8 GNG G1[Golgi]  (Golgi)

5278. KLMA 30430 M8 GLNG Golgi N linked glycosylation II sec MPOLI complex
   GDP-alpha-D-mannose[Golgi] + KLMA 30430 M8 GNG G1[Golgi] → GDP[Golgi] + KLMA 30430 M8 GNG G2[Golgi]  (Golgi)

5279. KLMA 30430 M8 GLNG Golgi N linked glycosylation III sec MPoLII complex
   7.8 GDP-alpha-D-mannose[Golgi] + KLMA 30430 M8 GNG G2[Golgi] → 7.8 GDP[Golgi] + KLMA 30430 M8 GNG G3[Golgi]  (Golgi)

5280. KLMA 30430 M8 GLNG Golgi N linked glycosylation II sec Mnn1p Mnn2p Mnn5p complex
   GDP-alpha-D-mannose[Golgi] + KLMA 30430 M8 GNG G3[Golgi] → GDP[Golgi] + KLMA 30430 M8 GNG G4[Golgi]  (Golgi)

5281. KLMA_30430_M8_GNG_G4 Mature
   KLMA 30430 M8 GNG G4[Golgi] → KLMA 30430 M8 GNG G4 mature[Golgi]  (Golgi)

5282. KLMA_30430_M8_GNG_G4_mature_GLER3_final demand
   KLMA_30430_mature → KLMA_30430_folding  (endoplasmic reticulum)

5283. KLMA 30456 OG M1 ERAD2B
   KLMA_30456_OG_M1_misf → KLMA_30456_OG_M1_misf_G1  (endoplasmic reticulum)

5284. KLMA_30456_OG_M1_ER no real function3
   KLMA_30456_OG_M1_misf_G1 → KLMA_30456_OG_M1_misf_G2  (endoplasmic reticulum)

5285. KLMA_30456_OG_M1_ER no real function4
   KLMA_30456_OG_M1_misf_G2 → KLMA_30456_OG_M1_misf_G3  (endoplasmic reticulum)

5286. KLMA 30456 OG M1 GPImisfoldII
   KLMA_30456_OG_M1_misf_G3 → KLMA_30456_OG_M1_misf_G4  (endoplasmic reticulum)

5287. KLMA 30456 OG M1 sec Cue1p Ubc6p Ubc7p Hrd1p Hrd3p Der1p complex
   KLMA_30456_OG_M1_misf_G4 → KLMA_30456_OG_M1_misf_G5  (endoplasmic reticulum)

5288. KLMA 30456 OG M1 ERADM2 sec Cue1p Ubc6p Ubc7p Doa10p complex
   KLMA_30456_OG_M1_misf_G4 → KLMA_30456_OG_M1_misf_G5  (endoplasmic reticulum)

5289. KLMA_30456_degradation_misfolding_c
   KLMA 30456 misfolding → KLMA 30456 subunit  (cytoplasm)

5290. r_KLMA_30456_subunit_degradation
   847 ATP + 847 H2O + KLMA 30456 subunit → 847 H+ + 847 ADP + 847 phosphate + 19 L-glycine + 61 L-serine + 56 L-glutamate + 22 L-glutamine + 55 L-aspartate + 37 L-alanine + 15 L-asparagine + 21 L-arginine + 34 L-threonine + 4 L-cysteine + 7 L-tryptophan + 7 L-methionine + 59 L-leucine + 51 L-valine + 40 L-isoleucine + 59 L-lysine + 38 L-proline + 17 L-histidine + 27 L-phenylalanine + 24 L-tyrosine  (cytoplasm)

5291. KLMA 30456 OG M1 cycle accumulation
   KLMA_30456_OG_M1_misf → KLMA_30456_OG_M1_misf2  (endoplasmic reticulum)

5292. KLMA 30456 OG M1 GLOG Golgi O linked manosylation I sec Kre2p ktr1p ktr3p complex
   12 GDP-alpha-D-mannose[Golgi] + KLMA 30456 OG M1[Golgi] → 12 GDP[Golgi] + KLMA 30456 OG M1 GOG G1[Golgi]  (Golgi)

5293. KLMA 30456 OG M1 GLOG Golgi O linked manosylation II sec Mnn1p complex
   8 GDP-alpha-D-mannose[Golgi] + KLMA 30456 OG M1 GOG G1[Golgi] → 8 GDP[Golgi] + KLMA 30456 OG M1 GOG G2[Golgi]  (Golgi)

5294. KLMA_30456_OG_M1_GOG_G2 Mature
   KLMA 30456 OG M1 GOG G2[Golgi] → KLMA 30456 OG M1 GOG G2 mature[Golgi]  (Golgi)

5295. KLMA_30456_OG_M1_GOG_G2_mature_GLER3_final demand
   KLMA_30456_mature → KLMA_30456_folding  (endoplasmic reticulum)

5296. KLMA_30461_ERAD2B
   KLMA_30461_misf → KLMA_30461_misf_G1  (endoplasmic reticulum)

5297. KLMA_30461_ER no real function3
   KLMA_30461_misf_G1 → KLMA_30461_misf_G2  (endoplasmic reticulum)

5298. KLMA_30461_ER no real function4
   KLMA_30461_misf_G2 → KLMA_30461_misf_G3  (endoplasmic reticulum)

5299. KLMA 30461 GPImisfoldII
   KLMA_30461_misf_G3 → KLMA_30461_misf_G4  (endoplasmic reticulum)

5300. KLMA 30461 sec Cue1p Ubc6p Ubc7p Hrd1p Hrd3p Der1p complex
   KLMA_30461_misf_G4 → KLMA_30461_misf_G5  (endoplasmic reticulum)

5301. KLMA_30461_ERADM2_sec_Cue1p_Ubc6p_Ubc7p_Doa10p_complex
   KLMA_30461_misf_G4 → KLMA_30461_misf_G5  (endoplasmic reticulum)

5302. KLMA 30461 ERAD sec Dsk2p Rad23p Uba1p complex
   KLMA 30461 misf G6 → KLMA 30461 misfolding  (cytoplasm)

5303. KLMA_30461_degradation_misfolding_c
   KLMA 30461 misfolding → KLMA 30461 subunit  (cytoplasm)

5304. r_KLMA_30461_subunit_degradation
   583 ATP + 583 H2O + KLMA 30461 subunit → 583 H+ + 583 ADP + 583 phosphate + 25 L-glycine + 28 L-serine + 22 L-glutamate + 13 L-glutamine + 20 L-aspartate + 28 L-alanine + 21 L-asparagine + 23 L-arginine + 29 L-threonine + 9 L-cysteine + 4 L-tryptophan + 15 L-methionine + 42 L-leucine + 45 L-valine + 33 L-isoleucine + 23 L-lysine + 13 L-proline + 17 L-histidine + 19 L-phenylalanine + 21 L-tyrosine  (cytoplasm)

5305. KLMA_30461_cycle_accumulation
   KLMA_30461_misf → KLMA_30461_misf2  (endoplasmic reticulum)

5306. KLMA_30461 Mature
   KLMA_30461[Golgi] → KLMA 30461 mature[Golgi]  (Golgi)

5307. KLMA_30461_mature_GLER3_final demand
   KLMA_30461_mature → KLMA_30461_folding  (endoplasmic reticulum)

5308. KLMA_30468_ERAD2B
   KLMA_30468_misf → KLMA_30468_misf_G1  (endoplasmic reticulum)

5309. KLMA_30468_ER no real function3
   KLMA_30468_misf_G1 → KLMA_30468_misf_G2  (endoplasmic reticulum)

5310. KLMA_30468_ER no real function4
   KLMA_30468_misf_G2 → KLMA_30468_misf_G3  (endoplasmic reticulum)

5311. KLMA 30468 GPImisfoldII
   KLMA_30468_misf_G3 → KLMA_30468_misf_G4  (endoplasmic reticulum)

5312. KLMA_30468_Survaliancecplx formation of misfoled protein_Yos9p_Hrd3p_Hrd1p_Usa1p_Der1p
   KLMA_30468_misf_G4 → KLMA_30468_misf_G5  (endoplasmic reticulum)

5313. KLMA 30468 ERAD sec Dsk2p Rad23p Uba1p complex
   KLMA 30468 misf G6 → KLMA 30468 misfolding  (cytoplasm)

5314. KLMA_30468_degradation_misfolding_c
   KLMA 30468 misfolding → KLMA 30468 subunit  (cytoplasm)

5315. r_KLMA_30468_subunit_degradation
   585 ATP + 585 H2O + KLMA 30468 subunit → 585 H+ + 585 ADP + 585 phosphate + 20 L-glycine + 32 L-serine + 14 L-glutamate + 16 L-glutamine + 14 L-aspartate + 42 L-alanine + 27 L-asparagine + 23 L-arginine + 27 L-threonine + 5 L-cysteine + 12 L-tryptophan + 10 L-methionine + 58 L-leucine + 30 L-valine + 18 L-isoleucine + 31 L-lysine + 26 L-proline + 9 L-histidine + 19 L-phenylalanine + 18 L-tyrosine  (cytoplasm)

5316. KLMA_30468_cycle_accumulation
   KLMA_30468_misf → KLMA_30468_misf2  (endoplasmic reticulum)

5317. KLMA_30468 Mature
   KLMA_30468[Golgi] → KLMA 30468 mature[Golgi]  (Golgi)

5318. KLMA_30480_ERAD2B
   KLMA_30480_misf → KLMA_30480_misf_G1  (endoplasmic reticulum)

5319. KLMA_30480_ER no real function3
   KLMA_30480_misf_G1 → KLMA_30480_misf_G2  (endoplasmic reticulum)

5320. KLMA_30480_ER no real function4
   KLMA_30480_misf_G2 → KLMA_30480_misf_G3  (endoplasmic reticulum)

5321. KLMA 30480 GPImisfoldII
   KLMA_30480_misf_G3 → KLMA_30480_misf_G4  (endoplasmic reticulum)

5322. KLMA_30480_Survaliancecplx formation of misfoled protein_Yos9p_Hrd3p_Hrd1p_Usa1p_Der1p
   KLMA_30480_misf_G4 → KLMA_30480_misf_G5  (endoplasmic reticulum)

5323. KLMA 30480 ERAD sec Dsk2p Rad23p Uba1p complex
   KLMA 30480 misf G6 → KLMA 30480 misfolding  (cytoplasm)

5324. KLMA_30480_degradation_misfolding_c
   KLMA 30480 misfolding → KLMA 30480 subunit  (cytoplasm)

5325. r_KLMA_30480_subunit_degradation
   579 ATP + 579 H2O + KLMA 30480 subunit → 579 H+ + 579 ADP + 579 phosphate + 44 L-glycine + 34 L-serine + 24 L-glutamate + 12 L-glutamine + 19 L-aspartate + 35 L-alanine + 24 L-asparagine + 15 L-arginine + 20 L-threonine + 4 L-cysteine + 3 L-tryptophan + 6 L-methionine + 49 L-leucine + 35 L-valine + 25 L-isoleucine + 39 L-lysine + 21 L-proline + 6 L-histidine + 18 L-phenylalanine + 14 L-tyrosine  (cytoplasm)

5326. KLMA_30480_cycle_accumulation
   KLMA_30480_misf → KLMA_30480_misf2  (endoplasmic reticulum)

5327. KLMA_30480 Mature
   KLMA_30480[Golgi] → KLMA 30480 mature[Golgi]  (Golgi)

5328. KLMA 30485 GPI G6 OG M1 M9 ERAD2B
   KLMA_30485_GPI_G6_OG_M1_M9_misf → KLMA_30485_GPI_G6_OG_M1_M9_misf_G1  (endoplasmic reticulum)

5329. KLMA 30485 GPI G6 OG M1 M9 sec Cue1p Ubc6p Ubc7p Hrd1p Hrd3p Der1p complex
   KLMA_30485_GPI_G6_OG_M1_M9_misf_G4 → KLMA_30485_GPI_G6_OG_M1_M9_misf_G5  (endoplasmic reticulum)

5330. KLMA 30485 GPI G6 OG M1 M9 ERADM2 sec Cue1p Ubc6p Ubc7p Doa10p complex
   KLMA_30485_GPI_G6_OG_M1_M9_misf_G4 → KLMA_30485_GPI_G6_OG_M1_M9_misf_G5  (endoplasmic reticulum)

5331. KLMA_30485_degradation_misfolding_c
   KLMA 30485 misfolding → KLMA 30485 subunit  (cytoplasm)

5332. r_KLMA_30485_subunit_degradation
   781 ATP + 781 H2O + KLMA 30485 subunit → 781 H+ + 781 ADP + 781 phosphate + 22 L-glycine + 36 L-serine + 27 L-glutamate + 22 L-glutamine + 36 L-aspartate + 32 L-alanine + 26 L-asparagine + 22 L-arginine + 39 L-threonine + 10 L-cysteine + 14 L-tryptophan + 22 L-methionine + 63 L-leucine + 42 L-valine + 46 L-isoleucine + 42 L-lysine + 18 L-proline + 14 L-histidine + 39 L-phenylalanine + 30 L-tyrosine  (cytoplasm)

5333. KLMA 30485 GPI G6 OG M1 M9 cycle accumulation
   KLMA_30485_GPI_G6_OG_M1_M9_misf → KLMA_30485_GPI_G6_OG_M1_M9_misf2  (endoplasmic reticulum)

5334. KLMA 30485 GPI G6 OG M1 M8 GLNG Golgi N linked glycosylation I sec Och1p complex
   3 GDP-alpha-D-mannose[Golgi] + KLMA 30485 GPI G6 OG M1 M8[Golgi] → 3 GDP[Golgi] + KLMA 30485 GPI G6 OG M1 M8 GNG G1[Golgi]  (Golgi)

5335. KLMA 30485 GPI G6 OG M1 M8 GLNG Golgi N linked glycosylation II sec MPOLI complex
   3 GDP-alpha-D-mannose[Golgi] + KLMA 30485 GPI G6 OG M1 M8 GNG G1[Golgi] → 3 GDP[Golgi] + KLMA 30485 GPI G6 OG M1 M8 GNG G2[Golgi]  (Golgi)

5336. KLMA 30485 GPI G6 OG M1 M8 GLNG Golgi N linked glycosylation III sec MPoLII complex
   23.4 GDP-alpha-D-mannose[Golgi] + KLMA 30485 GPI G6 OG M1 M8 GNG G2[Golgi] → 23.4 GDP[Golgi] + KLMA 30485 GPI G6 OG M1 M8 GNG G3[Golgi]  (Golgi)

5337. KLMA 30485 GPI G6 OG M1 M8 GLNG Golgi N linked glycosylation II sec Mnn1p Mnn2p Mnn5p complex
   3 GDP-alpha-D-mannose[Golgi] + KLMA 30485 GPI G6 OG M1 M8 GNG G3[Golgi] → 3 GDP[Golgi] + KLMA 30485 GPI G6 OG M1 M8 GNG G4[Golgi]  (Golgi)

5338. KLMA 30485 GPI G6 OG M1 M8 GNG G4 GLOG Golgi O linked manosylation I sec Kre2p ktr1p ktr3p complex
   3 GDP-alpha-D-mannose[Golgi] + KLMA 30485 GPI G6 OG M1 M8 GNG G4[Golgi] → 3 GDP[Golgi] + KLMA 30485 GPI G6 OG M1 M8 GNG G4 GOG G1[Golgi]  (Golgi)

5339. KLMA 30485 GPI G6 OG M1 M8 GNG G4 GLOG Golgi O linked manosylation II sec Mnn1p complex
   2 GDP-alpha-D-mannose[Golgi] + KLMA 30485 GPI G6 OG M1 M8 GNG G4 GOG G1[Golgi] → 2 GDP[Golgi] + KLMA 30485 GPI G6 OG M1 M8 GNG G4 GOG G2[Golgi]  (Golgi)

5340. KLMA_30485_GPI_G6_OG_M1_M8_GNG_G4_GOG_G2 Mature
   KLMA 30485 GPI G6 OG M1 M8 GNG G4 GOG G2[Golgi] → KLMA 30485 GPI G6 OG M1 M8 GNG G4 GOG G2 mature[Golgi]  (Golgi)

5341. KLMA_30497_ERAD2B
   KLMA_30497_misf → KLMA_30497_misf_G1  (endoplasmic reticulum)

5342. KLMA_30497_ER no real function3
   KLMA_30497_misf_G1 → KLMA_30497_misf_G2  (endoplasmic reticulum)

5343. KLMA_30497_ER no real function4
   KLMA_30497_misf_G2 → KLMA_30497_misf_G3  (endoplasmic reticulum)

5344. KLMA 30497 GPImisfoldII
   KLMA_30497_misf_G3 → KLMA_30497_misf_G4  (endoplasmic reticulum)

5345. KLMA_30497_Survaliancecplx formation of misfoled protein_Yos9p_Hrd3p_Hrd1p_Usa1p_Der1p
   KLMA_30497_misf_G4 → KLMA_30497_misf_G5  (endoplasmic reticulum)

5346. KLMA 30497 ERAD sec Dsk2p Rad23p Uba1p complex
   KLMA 30497 misf G6 → KLMA 30497 misfolding  (cytoplasm)

5347. KLMA_30497_degradation_misfolding_c
   KLMA 30497 misfolding → KLMA 30497 subunit  (cytoplasm)

5348. r_KLMA_30497_subunit_degradation
   2355 ATP + 2355 H2O + KLMA 30497 subunit → 2355 H+ + 2355 ADP + 2355 phosphate + 71 L-glycine + 177 L-serine + 80 L-glutamate + 50 L-glutamine + 91 L-aspartate + 67 L-alanine + 110 L-asparagine + 73 L-arginine + 102 L-threonine + 24 L-cysteine + 42 L-tryptophan + 52 L-methionine + 203 L-leucine + 103 L-valine + 158 L-isoleucine + 124 L-lysine + 55 L-proline + 41 L-histidine + 120 L-phenylalanine + 70 L-tyrosine  (cytoplasm)

5349. KLMA_30497_cycle_accumulation
   KLMA_30497_misf → KLMA_30497_misf2  (endoplasmic reticulum)

5350. KLMA_30497 Mature
   KLMA_30497[Golgi] → KLMA 30497 mature[Golgi]  (Golgi)

5351. KLMA 30505 M9 ERAD2B
   KLMA_30505_M9_misf → KLMA_30505_M9_misf_G1  (endoplasmic reticulum)

5352. KLMA 30505 M9 GPImisfoldII
   KLMA_30505_M9_misf_G3 → KLMA_30505_M9_misf_G4  (endoplasmic reticulum)

5353. KLMA 30505 M9 sec Cue1p Ubc6p Ubc7p Hrd1p Hrd3p Der1p complex
   KLMA_30505_M9_misf_G4 → KLMA_30505_M9_misf_G5  (endoplasmic reticulum)

5354. KLMA 30505 M9 ERADM2 sec Cue1p Ubc6p Ubc7p Doa10p complex
   KLMA_30505_M9_misf_G4 → KLMA_30505_M9_misf_G5  (endoplasmic reticulum)

5355. KLMA_30505_degradation_misfolding_c
   KLMA 30505 misfolding → KLMA 30505 subunit  (cytoplasm)

5356. r_KLMA_30505_subunit_degradation
   679 ATP + 679 H2O + KLMA 30505 subunit → 679 H+ + 679 ADP + 679 phosphate + 33 L-glycine + 45 L-serine + 28 L-glutamate + 9 L-glutamine + 40 L-aspartate + 37 L-alanine + 27 L-asparagine + 23 L-arginine + 45 L-threonine + 16 L-cysteine + 12 L-tryptophan + 8 L-methionine + 37 L-leucine + 31 L-valine + 31 L-isoleucine + 25 L-lysine + 23 L-proline + 18 L-histidine + 16 L-phenylalanine + 20 L-tyrosine  (cytoplasm)

5357. KLMA 30505 M9 cycle accumulation
   KLMA_30505_M9_misf → KLMA_30505_M9_misf2  (endoplasmic reticulum)

5358. KLMA 30505 M8 GLNG Golgi N linked glycosylation I sec Och1p complex
   5 GDP-alpha-D-mannose[Golgi] + KLMA 30505 M8[Golgi] → 5 GDP[Golgi] + KLMA 30505 M8 GNG G1[Golgi]  (Golgi)

5359. KLMA 30505 M8 GLNG Golgi N linked glycosylation II sec MPOLI complex
   5 GDP-alpha-D-mannose[Golgi] + KLMA 30505 M8 GNG G1[Golgi] → 5 GDP[Golgi] + KLMA 30505 M8 GNG G2[Golgi]  (Golgi)

5360. KLMA 30505 M8 GLNG Golgi N linked glycosylation III sec MPoLII complex
   39 GDP-alpha-D-mannose[Golgi] + KLMA 30505 M8 GNG G2[Golgi] → 39 GDP[Golgi] + KLMA 30505 M8 GNG G3[Golgi]  (Golgi)

5361. KLMA 30505 M8 GLNG Golgi N linked glycosylation II sec Mnn1p Mnn2p Mnn5p complex
   5 GDP-alpha-D-mannose[Golgi] + KLMA 30505 M8 GNG G3[Golgi] → 5 GDP[Golgi] + KLMA 30505 M8 GNG G4[Golgi]  (Golgi)

5362. KLMA_30505_M8_GNG_G4 Mature
   KLMA 30505 M8 GNG G4[Golgi] → KLMA 30505 M8 GNG G4 mature[Golgi]  (Golgi)

5363. KLMA_30505_M8_GNG_G4_mature_GLER3_final demand
   KLMA_30505_mature → KLMA_30505_folding  (endoplasmic reticulum)

5364. KLMA_30509_ERAD2B
   KLMA_30509_misf → KLMA_30509_misf_G1  (endoplasmic reticulum)

5365. KLMA_30509_ER no real function3
   KLMA_30509_misf_G1 → KLMA_30509_misf_G2  (endoplasmic reticulum)

5366. KLMA_30509_ER no real function4
   KLMA_30509_misf_G2 → KLMA_30509_misf_G3  (endoplasmic reticulum)

5367. KLMA 30509 GPImisfoldII
   KLMA_30509_misf_G3 → KLMA_30509_misf_G4  (endoplasmic reticulum)

5368. KLMA_30509_Survaliancecplx formation of misfoled protein_Yos9p_Hrd3p_Hrd1p_Usa1p_Der1p
   KLMA_30509_misf_G4 → KLMA_30509_misf_G5  (endoplasmic reticulum)

5369. KLMA 30509 ERAD sec Dsk2p Rad23p Uba1p complex
   KLMA 30509 misf G6 → KLMA 30509 misfolding  (cytoplasm)

5370. KLMA_30509_degradation_misfolding_c
   KLMA 30509 misfolding → KLMA 30509 subunit  (cytoplasm)

5371. r_KLMA_30509_subunit_degradation
   718 ATP + 718 H2O + KLMA 30509 subunit → 718 H+ + 718 ADP + 718 phosphate + 45 L-glycine + 55 L-serine + 21 L-glutamate + 8 L-glutamine + 12 L-aspartate + 50 L-alanine + 25 L-asparagine + 12 L-arginine + 34 L-threonine + 17 L-cysteine + 14 L-tryptophan + 14 L-methionine + 55 L-leucine + 47 L-valine + 35 L-isoleucine + 22 L-lysine + 17 L-proline + 9 L-histidine + 43 L-phenylalanine + 19 L-tyrosine  (cytoplasm)

5372. KLMA_30509_cycle_accumulation
   KLMA_30509_misf → KLMA_30509_misf2  (endoplasmic reticulum)

5373. KLMA_30509 Mature
   KLMA_30509[Golgi] → KLMA 30509 mature[Golgi]  (Golgi)

5374. KLMA_30527 folding into m
   KLMA 30527 peptide → KLMA 30527 folding  (mitochondrion)

5375. KLMA_30527 Misfolding
   KLMA 30527 folding → KLMA 30527 misfolding  (mitochondrion)

5376. KLMA_30527 Misfolding
   KLMA 30527 misfolding → KLMA 30527 subunit  (mitochondrion)

5377. KLMA_30530 folding into m
   KLMA 30530 peptide → KLMA 30530 folding  (mitochondrion)

5378. KLMA_30530 Misfolding
   KLMA 30530 folding → KLMA 30530 misfolding  (mitochondrion)

5379. KLMA_30530 Misfolding
   KLMA 30530 misfolding → KLMA 30530 subunit  (mitochondrion)

5380. KLMA 30539 M9 ERAD2B
   KLMA_30539_M9_misf → KLMA_30539_M9_misf_G1  (endoplasmic reticulum)

5381. KLMA 30539 M9 GPImisfoldII
   KLMA_30539_M9_misf_G3 → KLMA_30539_M9_misf_G4  (endoplasmic reticulum)

5382. KLMA 30539 M9 sec Cue1p Ubc6p Ubc7p Hrd1p Hrd3p Der1p complex
   KLMA_30539_M9_misf_G4 → KLMA_30539_M9_misf_G5  (endoplasmic reticulum)

5383. KLMA 30539 M9 ERADM2 sec Cue1p Ubc6p Ubc7p Doa10p complex
   KLMA_30539_M9_misf_G4 → KLMA_30539_M9_misf_G5  (endoplasmic reticulum)

5384. KLMA_30539_degradation_misfolding_c
   KLMA 30539 misfolding → KLMA 30539 subunit  (cytoplasm)

5385. r_KLMA_30539_subunit_degradation
   811 ATP + 811 H2O + KLMA 30539 subunit → 811 H+ + 811 ADP + 811 phosphate + 24 L-glycine + 66 L-serine + 34 L-glutamate + 22 L-glutamine + 31 L-aspartate + 30 L-alanine + 35 L-asparagine + 25 L-arginine + 22 L-threonine + 5 L-cysteine + 15 L-tryptophan + 14 L-methionine + 84 L-leucine + 46 L-valine + 35 L-isoleucine + 29 L-lysine + 16 L-proline + 16 L-histidine + 51 L-phenylalanine + 25 L-tyrosine  (cytoplasm)

5386. KLMA 30539 M9 cycle accumulation
   KLMA_30539_M9_misf → KLMA_30539_M9_misf2  (endoplasmic reticulum)

5387. KLMA 30539 M8 GLNG Golgi N linked glycosylation I sec Och1p complex
   6 GDP-alpha-D-mannose[Golgi] + KLMA 30539 M8[Golgi] → 6 GDP[Golgi] + KLMA 30539 M8 GNG G1[Golgi]  (Golgi)

5388. KLMA 30539 M8 GLNG Golgi N linked glycosylation II sec MPOLI complex
   6 GDP-alpha-D-mannose[Golgi] + KLMA 30539 M8 GNG G1[Golgi] → 6 GDP[Golgi] + KLMA 30539 M8 GNG G2[Golgi]  (Golgi)

5389. KLMA 30539 M8 GLNG Golgi N linked glycosylation III sec MPoLII complex
   46.8 GDP-alpha-D-mannose[Golgi] + KLMA 30539 M8 GNG G2[Golgi] → 46.8 GDP[Golgi] + KLMA 30539 M8 GNG G3[Golgi]  (Golgi)

5390. KLMA 30539 M8 GLNG Golgi N linked glycosylation II sec Mnn1p Mnn2p Mnn5p complex
   6 GDP-alpha-D-mannose[Golgi] + KLMA 30539 M8 GNG G3[Golgi] → 6 GDP[Golgi] + KLMA 30539 M8 GNG G4[Golgi]  (Golgi)

5391. KLMA_30539_M8_GNG_G4 Mature
   KLMA 30539 M8 GNG G4[Golgi] → KLMA 30539 M8 GNG G4 mature[Golgi]  (Golgi)

5392. KLMA_30539_M8_GNG_G4_mature_GLER3_final demand
   KLMA_30539_mature → KLMA_30539_folding  (endoplasmic reticulum)

5393. KLMA 30545 M9 ERAD2B
   KLMA_30545_M9_misf → KLMA_30545_M9_misf_G1  (endoplasmic reticulum)

5394. KLMA 30545 M9 GPImisfoldII
   KLMA_30545_M9_misf_G3 → KLMA_30545_M9_misf_G4  (endoplasmic reticulum)

5395. KLMA_30545_M9_Survaliancecplx formation of misfoled protein_Yos9p_Hrd3p_Hrd1p_Usa1p_Der1p
   KLMA_30545_M9_misf_G4 → KLMA_30545_M9_misf_G5  (endoplasmic reticulum)

5396. KLMA_30545_degradation_misfolding_c
   KLMA 30545 misfolding → KLMA 30545 subunit  (cytoplasm)

5397. r_KLMA_30545_subunit_degradation
   473 ATP + 473 H2O + KLMA 30545 subunit → 473 H+ + 473 ADP + 473 phosphate + 27 L-glycine + 21 L-serine + 22 L-glutamate + 16 L-glutamine + 19 L-aspartate + 16 L-alanine + 30 L-asparagine + 11 L-arginine + 18 L-threonine + 9 L-cysteine + 8 L-methionine + 44 L-leucine + 24 L-valine + 27 L-isoleucine + 25 L-lysine + 12 L-proline + 7 L-histidine + 16 L-phenylalanine + 13 L-tyrosine  (cytoplasm)

5398. KLMA 30545 M9 cycle accumulation
   KLMA_30545_M9_misf → KLMA_30545_M9_misf2  (endoplasmic reticulum)

5399. KLMA 30545 M8 GLNG Golgi N linked glycosylation I sec Och1p complex
   5 GDP-alpha-D-mannose[Golgi] + KLMA 30545 M8[Golgi] → 5 GDP[Golgi] + KLMA 30545 M8 GNG G1[Golgi]  (Golgi)

5400. KLMA 30545 M8 GLNG Golgi N linked glycosylation II sec MPOLI complex
   5 GDP-alpha-D-mannose[Golgi] + KLMA 30545 M8 GNG G1[Golgi] → 5 GDP[Golgi] + KLMA 30545 M8 GNG G2[Golgi]  (Golgi)

5401. KLMA 30545 M8 GLNG Golgi N linked glycosylation III sec MPoLII complex
   39 GDP-alpha-D-mannose[Golgi] + KLMA 30545 M8 GNG G2[Golgi] → 39 GDP[Golgi] + KLMA 30545 M8 GNG G3[Golgi]  (Golgi)

5402. KLMA 30545 M8 GLNG Golgi N linked glycosylation II sec Mnn1p Mnn2p Mnn5p complex
   5 GDP-alpha-D-mannose[Golgi] + KLMA 30545 M8 GNG G3[Golgi] → 5 GDP[Golgi] + KLMA 30545 M8 GNG G4[Golgi]  (Golgi)

5403. KLMA_30545_M8_GNG_G4 Mature
   KLMA 30545 M8 GNG G4[Golgi] → KLMA 30545 M8 GNG G4 mature[Golgi]  (Golgi)

5404. KLMA_30583_ERAD2B
   KLMA_30583_misf → KLMA_30583_misf_G1  (endoplasmic reticulum)

5405. KLMA_30583_ER no real function3
   KLMA_30583_misf_G1 → KLMA_30583_misf_G2  (endoplasmic reticulum)

5406. KLMA_30583_ER no real function4
   KLMA_30583_misf_G2 → KLMA_30583_misf_G3  (endoplasmic reticulum)

5407. KLMA 30583 GPImisfoldII
   KLMA_30583_misf_G3 → KLMA_30583_misf_G4  (endoplasmic reticulum)

5408. KLMA_30583_Survaliancecplx formation of misfoled protein_Yos9p_Hrd3p_Hrd1p_Usa1p_Der1p
   KLMA_30583_misf_G4 → KLMA_30583_misf_G5  (endoplasmic reticulum)

5409. KLMA 30583 ERAD sec Dsk2p Rad23p Uba1p complex
   KLMA 30583 misf G6 → KLMA 30583 misfolding  (cytoplasm)

5410. KLMA_30583_degradation_misfolding_c
   KLMA 30583 misfolding → KLMA 30583 subunit  (cytoplasm)

5411. r_KLMA_30583_subunit_degradation
   780 ATP + 780 H2O + KLMA 30583 subunit → 780 H+ + 780 ADP + 780 phosphate + 39 L-glycine + 49 L-serine + 29 L-glutamate + 17 L-glutamine + 28 L-aspartate + 52 L-alanine + 18 L-asparagine + 22 L-arginine + 28 L-threonine + 9 L-cysteine + 5 L-tryptophan + 17 L-methionine + 70 L-leucine + 47 L-valine + 53 L-isoleucine + 34 L-lysine + 24 L-proline + 9 L-histidine + 27 L-phenylalanine + 24 L-tyrosine  (cytoplasm)

5412. KLMA_30583_cycle_accumulation
   KLMA_30583_misf → KLMA_30583_misf2  (endoplasmic reticulum)

5413. KLMA_30583 Mature
   KLMA_30583[Golgi] → KLMA 30583 mature[Golgi]  (Golgi)

5414. KLMA_30595_ERAD2B
   KLMA_30595_misf → KLMA_30595_misf_G1  (endoplasmic reticulum)

5415. KLMA_30595_ER no real function3
   KLMA_30595_misf_G1 → KLMA_30595_misf_G2  (endoplasmic reticulum)

5416. KLMA_30595_ER no real function4
   KLMA_30595_misf_G2 → KLMA_30595_misf_G3  (endoplasmic reticulum)

5417. KLMA 30595 GPImisfoldII
   KLMA_30595_misf_G3 → KLMA_30595_misf_G4  (endoplasmic reticulum)

5418. KLMA_30595_Survaliancecplx formation of misfoled protein_Yos9p_Hrd3p_Hrd1p_Usa1p_Der1p
   KLMA_30595_misf_G4 → KLMA_30595_misf_G5  (endoplasmic reticulum)

5419. KLMA 30595 ERAD sec Dsk2p Rad23p Uba1p complex
   KLMA 30595 misf G6 → KLMA 30595 misfolding  (cytoplasm)

5420. KLMA_30595_degradation_misfolding_c
   KLMA 30595 misfolding → KLMA 30595 subunit  (cytoplasm)

5421. r_KLMA_30595_subunit_degradation
   859 ATP + 859 H2O + KLMA 30595 subunit → 859 H+ + 859 ADP + 859 phosphate + 29 L-glycine + 50 L-serine + 36 L-glutamate + 21 L-glutamine + 51 L-aspartate + 27 L-alanine + 36 L-asparagine + 27 L-arginine + 41 L-threonine + 14 L-cysteine + 8 L-tryptophan + 12 L-methionine + 78 L-leucine + 43 L-valine + 43 L-isoleucine + 46 L-lysine + 30 L-proline + 8 L-histidine + 37 L-phenylalanine + 25 L-tyrosine  (cytoplasm)

5422. KLMA_30595_cycle_accumulation
   KLMA_30595_misf → KLMA_30595_misf2  (endoplasmic reticulum)

5423. KLMA_30595 Mature
   KLMA_30595[Golgi] → KLMA 30595 mature[Golgi]  (Golgi)

5424. KLMA_30601_ERAD2B
   KLMA_30601_misf → KLMA_30601_misf_G1  (endoplasmic reticulum)

5425. KLMA_30601_ER no real function3
   KLMA_30601_misf_G1 → KLMA_30601_misf_G2  (endoplasmic reticulum)

5426. KLMA_30601_ER no real function4
   KLMA_30601_misf_G2 → KLMA_30601_misf_G3  (endoplasmic reticulum)

5427. KLMA 30601 GPImisfoldII
   KLMA_30601_misf_G3 → KLMA_30601_misf_G4  (endoplasmic reticulum)

5428. KLMA_30601_Survaliancecplx formation of misfoled protein_Yos9p_Hrd3p_Hrd1p_Usa1p_Der1p
   KLMA_30601_misf_G4 → KLMA_30601_misf_G5  (endoplasmic reticulum)

5429. KLMA 30601 ERAD sec Dsk2p Rad23p Uba1p complex
   KLMA 30601 misf G6 → KLMA 30601 misfolding  (cytoplasm)

5430. KLMA_30601_degradation_misfolding_c
   KLMA 30601 misfolding → KLMA 30601 subunit  (cytoplasm)

5431. r_KLMA_30601_subunit_degradation
   718 ATP + 718 H2O + KLMA 30601 subunit → 718 H+ + 718 ADP + 718 phosphate + 54 L-glycine + 50 L-serine + 24 L-glutamate + 12 L-glutamine + 18 L-aspartate + 49 L-alanine + 21 L-asparagine + 17 L-arginine + 33 L-threonine + 6 L-cysteine + 12 L-tryptophan + 9 L-methionine + 57 L-leucine + 28 L-valine + 44 L-isoleucine + 29 L-lysine + 19 L-proline + 5 L-histidine + 45 L-phenylalanine + 22 L-tyrosine  (cytoplasm)

5432. KLMA_30601_cycle_accumulation
   KLMA_30601_misf → KLMA_30601_misf2  (endoplasmic reticulum)